# Other glycan degradation - Citrobacter sp. LUTT5
KEGG pathway citr00511
Organism: Citrobacter sp. LUTT5 (Prokaryotes > Bacteria > Enterobacteria > Citrobacter)
Genes are placed on KEGG's reference pathway by orthology. The organism may not use every step.
Only part of this genome's gene assignments is listed here.
Class: Metabolism > Glycan biosynthesis and metabolism

Genes
  ebgA (GUC46_03065): evolved beta-galactosidase subunit alpha [K12111; EC 3.2.1.23]
